Pentose phosphate pathway in Vibrio cholerae IEC224
Subsystem of Path2Models BMID000000141423, a genome-scale metabolic model of Vibrio cholerae IEC224. It holds 23 reactions and 22 genes.
The model assigns no subsystems; reactions are grouped by the KEGG pathway of their KEGG reaction, so a group may be only a fragment of its pathway. Arrows are two-way because the pipeline did not curate directions.

1. D-fructose-1,6-bisphosphate D-glyceraldehyde-3-phosphate-lyase (glycerone-phosphate-forming) (MNXR2184_i), EC 4.1.2.13
   D-fructofuranose 1,6-bisphosphate(4-) ⇌ D-glyceraldehyde 3-phosphate + glycerone phosphate  (intracellular)
   Genes: O3Y_02230

2. 2-dehydro-3-deoxy-D-gluconate-6-phosphate D-glyceraldehyde-3-phosphate-lyase (MNXR1488_i), EC 4.1.2.-, 4.1.2.14
   pyruvate + D-glyceraldehyde 3-phosphate ⇌ 2-dehydro-3-deoxy-6-phosphonato-D-gluconate(3-)  (intracellular)
   Genes: O3Y_01330

3. 6-Phospho-D-gluconate hydro-lyase(2-dehydro-3-deoxy-6-phospho-D-gluconate-forming) (MNXR1874_i), EC 4.2.1.12
   H2O + 2-dehydro-3-deoxy-6-phosphonato-D-gluconate(3-) ⇌ 6-phosphonatooxy-D-gluconate  (intracellular)
   Genes: O3Y_01345

4. 6-phospho-D-gluconate:NADP+ 2-oxidoreductase (decarboxylating) (MNXR2793_i), EC 1.1.1.-, 1.1.1.44
   CO(2) + D-ribulose 5-phosphate(2-) + NADPH ⇌ 6-phosphonatooxy-D-gluconate + NADP(+)  (intracellular)
   Genes: O3Y_17708

5. 6-Phospho-D-glucono-1,5-lactone lactonohydrolase (MNXR4190_i), EC 3.1.1.31
   H2O + 6-O-phosphono-D-glucono-1,5-lactone ⇌ H(+) + 6-phosphonatooxy-D-gluconate  (intracellular)
   Genes: O3Y_17703

6. ATP:D-Gluconate 6-phosphotransferase (MNXR2794_i), EC 2.7.1.12
   H(+) + 6-phosphonatooxy-D-gluconate + ADP ⇌ ATP + D-gluconate  (intracellular)
   Genes: O3Y_01340

7. D-glucose-6-phosphate:NADP+ 1-oxidoreductase (MNXR2456_i), EC 1.1.1.49
   H(+) + 6-O-phosphono-D-glucono-1,5-lactone + NADPH ⇌ NADP(+) + beta-D-glucose 6-phosphate(2-)  (intracellular)
   Genes: O3Y_17698

8. alpha-D-Glucose 6-phosphate ketol-isomerase (MNXR6501_i), EC 5.1.3.15, 5.3.1.9
   alpha-D-glucose 6-phosphate(2-) ⇌ beta-D-glucose 6-phosphate(2-)  (intracellular)
   Genes: O3Y_01735 or O3Y_09660

9. 2-deoxy-D-ribose-5-phosphate acetaldehyde-lyase (D-glyceraldehyde-3-phosphate-forming) (MNXR1794_i), EC 4.1.2.4
   D-glyceraldehyde 3-phosphate + acetaldehyde ⇌ 2-deoxy-D-ribofuranose 5-phosphate(2-)  (intracellular)
   Genes: O3Y_11265

10. R02750 (MNXR34453_i), EC 2.7.1.15
   H(+) + 2-deoxy-D-ribofuranose 5-phosphate(2-) + ADP ⇌ ATP + Deoxyribose  (intracellular)
   Genes: O3Y_14088

11. 2-deoxy-D-ribose 1-phosphate 1,5-phosphomutase (MNXR4396_i), EC 5.4.2.7
   2-deoxy-alpha-D-ribose 1-phosphate(2-) ⇌ 2-deoxy-D-ribofuranose 5-phosphate(2-)  (intracellular)
   Genes: O3Y_11255

12. Sedoheptulose-7-phosphate:D-glyceraldehyde-3-phosphate glycolaldehyde transferase (MNXR56324_i), EC 2.2.1.1
   sedoheptulose 7-phosphate(2-) + D-glyceraldehyde 3-phosphate ⇌ D-xylulose 5-phosphate(2-) + D-ribose 5-phosphate  (intracellular)
   Genes: O3Y_02205 or O3Y_16458

13. ATP:D-ribose-5-phosphate diphosphotransferase (MNXR55861_i), EC 2.7.6.1
   H(+) + AMP + 5-phosphoribosyl diphosphate ⇌ ATP + D-ribose 5-phosphate  (intracellular)
   Genes: O3Y_10505

14. D-Ribose 1,5-phosphomutase (MNXR55844_i), EC 5.4.2.2, 5.4.2.7
   alpha-D-ribose 1-phosphate(2-) ⇌ D-ribose 5-phosphate  (intracellular)
   Genes: O3Y_11255 or O3Y_10120

15. ATP:D-ribose 5-phosphotransferase (MNXR57089_i), EC 2.7.1.15
   H(+) + ADP + D-ribose 5-phosphate ⇌ ATP + beta-D-ribose  (intracellular)
   Genes: O3Y_14088

16. D-ribose-5-phosphate aldose-ketose-isomerase (MNXR55894_i), EC 5.3.1.20, 5.3.1.6
   D-ribulose 5-phosphate(2-) ⇌ D-ribose 5-phosphate  (intracellular)
   Genes: O3Y_11885

17. D-Ribulose-5-phosphate 3-epimerase (MNXR4653_i), EC 5.1.3.1
   D-xylulose 5-phosphate(2-) ⇌ D-ribulose 5-phosphate(2-)  (intracellular)
   Genes: O3Y_12570

18. D-Fructose 6-phosphate:D-glyceraldehyde-3-phosphate glycolaldehyde transferase (MNXR35646_i), EC 2.2.1.1
   D-xylulose 5-phosphate(2-) + D-erythrose 4-phosphate(2-) ⇌ D-glyceraldehyde 3-phosphate + beta-D-fructofuranose 6-phosphate(2-)  (intracellular)
   Genes: O3Y_02205 or O3Y_16458

19. sedoheptulose-7-phosphate:D-glyceraldehyde-3-phosphate glyceronetransferase (MNXR35645_i), EC 2.2.1.2
   D-erythrose 4-phosphate(2-) + beta-D-fructofuranose 6-phosphate(2-) ⇌ sedoheptulose 7-phosphate(2-) + D-glyceraldehyde 3-phosphate  (intracellular)
   Genes: O3Y_16453

20. ATP:D-fructose-6-phosphate 1-phosphotransferase (MNXR39694_i), EC 2.7.1.11
   H(+) + D-fructofuranose 1,6-bisphosphate(4-) + ADP ⇌ ATP + beta-D-fructofuranose 6-phosphate(2-)  (intracellular)
   Genes: O3Y_12860 or O3Y_12175 or O3Y_12855

21. D-Fructose-1,6-bisphosphate 1-phosphohydrolase (MNXR39683_i), EC 3.1.3.11
   H2O + D-fructofuranose 1,6-bisphosphate(4-) ⇌ beta-D-fructofuranose 6-phosphate(2-) + phosphate  (intracellular)
   Genes: O3Y_12175 or O3Y_12855 or O3Y_12860

22. alpha-D-Glucose 6-phosphate ketol-isomerase (MNXR35757_i), EC 5.3.1.9
   beta-D-fructofuranose 6-phosphate(2-) ⇌ alpha-D-glucose 6-phosphate(2-)  (intracellular)
   Genes: O3Y_01735

23. ADP:D-fructose-6-phosphate 1-phosphotransferase (MNXR39702_i), EC 2.7.1.146
   H(+) + AMP + D-fructofuranose 1,6-bisphosphate(4-) ⇌ ADP + beta-D-fructofuranose 6-phosphate(2-)  (intracellular)
   Genes: O3Y_12175 or O3Y_12855 or O3Y_12860

Genes: O3Y_02230, O3Y_12860, O3Y_12175, O3Y_12855, O3Y_01735, O3Y_09660, O3Y_01330, O3Y_14088, O3Y_11255, O3Y_11265, O3Y_10505, O3Y_10120, O3Y_02205, O3Y_16458, O3Y_11885, O3Y_12570, O3Y_17708, O3Y_17703, O3Y_17698, O3Y_01345, O3Y_01340, O3Y_16453